2014_08_21_two_models (marichards/methanococcus): Valine, leucine and isoleucine degradation
Organism: an organism or community that the file does not name
3 reactions and 1 gene.
The model file names no subsystems; reactions are grouped by the subsystem or pathway that their identifiers have in BiGG, VMH, KEGG or MetaCyc, so a group may be only a fragment of its pathway.

1. L-Leucine:2-oxoglutarate aminotransferase (rxn00806_c0), EC 2.6.1.42, 2.6.1.6, 2.6.1.67
   2-Oxoglutarate + L-Leucine ⇌ L-Glutamate + 4MOP  (cytosol)
   Genes: mmp0132

2. L-Isoleucine:2-oxoglutarate aminotransferase (rxn01575_c0), EC 2.6.1.42
   2-Oxoglutarate + L-Isoleucine ⇌ L-Glutamate + 3MOP  (cytosol)
   Genes: mmp0132

3. L-Valine:2-oxoglutarate aminotransferase (rxn00903_c0), EC 2.6.1.42, 2.6.1.6
   2-Oxoglutarate + L-Valine ⇌ 3-Methyl-2-oxobutanoate + L-Glutamate  (cytosol)
   Genes: mmp0132